ecMouseGEM (ecModels, model): Isolated (part 3 of 5)
Organism: an organism that the file does not name
1343 reactions and 932 genes.

- pmet_MA-R09491 + 4.085e-06 prot_Q80U04 -> N-ubiquityllysine + AMP + PPi in the cytosol. (No59), encoded by Nhlrc1.
- pmet_MA-R09491 + 4.085e-06 prot_Q9WVS6 -> N-ubiquityllysine + AMP + PPi in the cytosol. (No60), encoded by Nrf1.
- pmet_MA-R09491 + 4.085e-06 prot_Q9QXK2 -> N-ubiquityllysine + AMP + PPi in the cytosol. (No61), encoded by Pja1.
- pmet_MA-R09491 + 4.085e-06 prot_P15919 -> N-ubiquityllysine + AMP + PPi in the cytosol. (No62), encoded by Pja2.
- pmet_MA-R09491 + 4.085e-06 prot_P97868 -> N-ubiquityllysine + AMP + PPi in the cytosol. (No63), encoded by Prkn.
- pmet_MA-R09491 + 4.085e-06 prot_Q9CR50 -> N-ubiquityllysine + AMP + PPi in the cytosol. (No64), encoded by Rad18.
- pmet_MA-R09491 + 4.085e-06 prot_Q8CIK8 -> N-ubiquityllysine + AMP + PPi in the cytosol. (No65), encoded by Rag1.
- pmet_MA-R09491 + 4.085e-06 prot_Q9R1W3 -> N-ubiquityllysine + AMP + PPi in the cytosol. (No66), encoded by Rbbp6.
- pmet_MA-R09491 + 4.085e-06 prot_Q9D0C1 -> N-ubiquityllysine + AMP + PPi in the cytosol. (No67), encoded by Rchy1.
- 4.085e-06 prot_Q5XPI3 + pmet_MA-R09491 -> N-ubiquityllysine + AMP + PPi in the cytosol. (No68), encoded by Rfwd3.
- pmet_MA-R09491 + 4.085e-06 prot_Q9D9R0 -> N-ubiquityllysine + AMP + PPi in the cytosol. (No69), encoded by Rnf103.
- pmet_MA-R09491 + 4.085e-06 prot_Q91YL2 -> N-ubiquityllysine + AMP + PPi in the cytosol. (No70), encoded by Rnf115.
- pmet_MA-R09491 + 4.085e-06 prot_Q9D304 -> N-ubiquityllysine + AMP + PPi in the cytosol. (No71), encoded by Rnf123.
- pmet_MA-R09491 + 4.085e-06 prot_O54965 -> N-ubiquityllysine + AMP + PPi in the cytosol. (No72), encoded by Rnf125.
- pmet_MA-R09491 + 4.085e-06 prot_Q8VEM1 -> N-ubiquityllysine + AMP + PPi in the cytosol. (No73), encoded by Rnf126.
- pmet_MA-R09491 + 4.085e-06 prot_Q14B02 -> N-ubiquityllysine + AMP + PPi in the cytosol. (No74), encoded by Rnf128.
- pmet_MA-R09491 + 4.085e-06 prot_Q9CQE0 -> N-ubiquityllysine + AMP + PPi in the cytosol. (No75), encoded by Rnf13.
- pmet_MA-R09491 + 4.085e-06 prot_Q7TMV1 -> N-ubiquityllysine + AMP + PPi in the cytosol. (No76), encoded by Rnf130.
- pmet_MA-R09491 + 4.085e-06 prot_Q9JI90 -> N-ubiquityllysine + AMP + PPi in the cytosol. (No77), encoded by Rnf133.
- pmet_MA-R09491 + 4.085e-06 prot_Q925F3 -> N-ubiquityllysine + AMP + PPi in the cytosol. (No78), encoded by Rnf138.
- pmet_MA-R09491 + 4.085e-06 prot_Q8BKD6 -> N-ubiquityllysine + AMP + PPi in the cytosol. (No79), encoded by Rnf139.
- pmet_MA-R09491 + 4.085e-06 prot_Q9CZW6 -> N-ubiquityllysine + AMP + PPi in the cytosol. (No80), encoded by Rnf14.
- pmet_MA-R09491 + 4.085e-06 prot_Q3U2C5 -> N-ubiquityllysine + AMP + PPi in the cytosol. (No81), encoded by Rnf144a.
- pmet_MA-R09491 + 4.085e-06 prot_Q8BG47 -> N-ubiquityllysine + AMP + PPi in the cytosol. (No82), encoded by Rnf144b.
- pmet_MA-R09491 + 4.085e-06 prot_Q91XF4 -> N-ubiquityllysine + AMP + PPi in the cytosol. (No83), encoded by Rnf146.
- pmet_MA-R09491 + 4.085e-06 prot_Q3U827 -> N-ubiquityllysine + AMP + PPi in the cytosol. (No84), encoded by Rnf149.
- pmet_MA-R09491 + 4.085e-06 prot_Q8C432 -> N-ubiquityllysine + AMP + PPi in the cytosol. (No85), encoded by Rnf152.
- pmet_MA-R09491 + 4.085e-06 prot_Q91YT2 -> N-ubiquityllysine + AMP + PPi in the cytosol. (No86), encoded by Rnf167.
- pmet_MA-R09491 + 4.085e-06 prot_Q8BFX1 -> N-ubiquityllysine + AMP + PPi in the cytosol. (No87), encoded by Rnf180.
- pmet_MA-R09491 + 4.085e-06 prot_P50636 -> N-ubiquityllysine + AMP + PPi in the cytosol. (No88), encoded by Rnf182.
- pmet_MA-R09491 + 4.085e-06 prot_A2A7Q9 -> N-ubiquityllysine + AMP + PPi in the cytosol. (No89), encoded by Rnf185.
- pmet_MA-R09491 + 4.085e-06 prot_P58283 -> N-ubiquityllysine + AMP + PPi in the cytosol. (No90), encoded by Rnf187.
- pmet_MA-R09491 + 4.085e-06 prot_D3YYI7 -> N-ubiquityllysine + AMP + PPi in the cytosol. (No91), encoded by Rnf19a.
- pmet_MA-R09491 + 4.085e-06 prot_Q9QZR0 -> N-ubiquityllysine + AMP + PPi in the cytosol. (No92), encoded by Rnf19b.
- pmet_MA-R09491 + 4.085e-06 prot_Q924T7 -> N-ubiquityllysine + AMP + PPi in the cytosol. (No93), encoded by Rnf216.
- pmet_MA-R09491 + 4.085e-06 prot_Q8BH75 -> N-ubiquityllysine + AMP + PPi in the cytosol. (No94), encoded by Rnf217.
- pmet_MA-R09491 + 4.085e-06 prot_O35445 -> N-ubiquityllysine + AMP + PPi in the cytosol. (No95), encoded by Rnf25.
- pmet_MA-R09491 + 4.085e-06 prot_Q8VC56 -> N-ubiquityllysine + AMP + PPi in the cytosol. (No96), encoded by Rnf31.
- pmet_MA-R09491 + 4.085e-06 prot_Q69ZI1 -> N-ubiquityllysine + AMP + PPi in the cytosol. (No97), encoded by Rnf41.
- pmet_MA-R09491 + 4.085e-06 prot_Q8BZT2 -> N-ubiquityllysine + AMP + PPi in the cytosol. (No98), encoded by Rnf5.
- pmet_MA-R09491 + 4.085e-06 prot_Q8C120 -> N-ubiquityllysine + AMP + PPi in the cytosol. (No99), encoded by Rnf8.
- pmet_MA-R09491 + 6.598e-06 prot_Q7TPQ3 -> N-ubiquityllysine + AMP + PPi in the cytosol. (No100), encoded by Sh3rf1.
- pmet_MA-R09491 + 4.085e-06 prot_P61092 -> N-ubiquityllysine + AMP + PPi in the cytosol. (No101), encoded by Sh3rf2.
- pmet_MA-R09491 + 4.085e-06 prot_Q06986 -> N-ubiquityllysine + AMP + PPi in the cytosol. (No102), encoded by Sh3rf3.
- pmet_MA-R09491 + 4.085e-06 prot_Q9CUN6 -> N-ubiquityllysine + AMP + PPi in the cytosol. (No103), encoded by Shprh.
- pmet_MA-R09491 + 4.085e-06 prot_A2A5Z6 -> N-ubiquityllysine + AMP + PPi in the cytosol. (No104), encoded by Siah1a.
- pmet_MA-R09491 + 4.085e-06 prot_Q9WUD1 -> N-ubiquityllysine + AMP + PPi in the cytosol. (No105), encoded by Siah2.
- pmet_MA-R09491 + 4.085e-06 prot_Q9DBY1 -> N-ubiquityllysine + AMP + PPi in the cytosol. (No106), encoded by Smurf1.
- pmet_MA-R09491 + 4.085e-06 prot_Q80Z37 -> N-ubiquityllysine + AMP + PPi in the cytosol. (No107), encoded by Smurf2.
- pmet_MA-R09491 + 4.085e-06 prot_Q922B6 -> N-ubiquityllysine + AMP + PPi in the cytosol. (No108), encoded by Stub1.
- pmet_MA-R09491 + 4.085e-06 prot_Q8CH72 -> N-ubiquityllysine + AMP + PPi in the cytosol. (No109), encoded by Syvn1.
- pmet_MA-R09491 + 4.085e-06 prot_Q99PP7 -> N-ubiquityllysine + AMP + PPi in the cytosol. (No110), encoded by Topors.
- pmet_MA-R09491 + 4.085e-06 prot_Q38HM4 -> N-ubiquityllysine + AMP + PPi in the cytosol. (No111), encoded by Traf7.
- pmet_MA-R09491 + 2.3343e-06 prot_Q8BFW4 -> N-ubiquityllysine + AMP + PPi in the cytosol. (No112), no gene assigned.
- pmet_MA-R09491 + 4.085e-06 prot_G5E870 -> N-ubiquityllysine + AMP + PPi in the cytosol. (No113), encoded by Trim32.
- pmet_MA-R09491 + 4.085e-06 prot_O88196 -> N-ubiquityllysine + AMP + PPi in the cytosol. (No114), encoded by Trim33.
- pmet_MA-R09491 + 4.6296e-05 prot_Q02053 -> N-ubiquityllysine + AMP + PPi in the cytosol. (No115), encoded by Trim63.
- pmet_MA-R09491 + 4.6296e-05 prot_Q8C878 -> N-ubiquityllysine + AMP + PPi in the cytosol. (No116), encoded by Trim65.
- pmet_MA-R09491 + 4.6296e-05 prot_Q8C7R4 -> N-ubiquityllysine + AMP + PPi in the cytosol. (No117), encoded by Trip12.
- pmet_MA-R09491 + 8.1699e-05 prot_Q9Z255 -> N-ubiquityllysine + AMP + PPi in the cytosol. (No118), encoded by Ttc3.
- pmet_MA-R09491 + 8.1699e-05 prot_P63147 -> N-ubiquityllysine + AMP + PPi in the cytosol. (No119), encoded by Uba1.
- pmet_MA-R09491 + 8.1699e-05 prot_Q9D1C1 -> N-ubiquityllysine + AMP + PPi in the cytosol. (No120), encoded by Uba3.
- pmet_MA-R09491 + 8.1699e-05 prot_P61080 -> N-ubiquityllysine + AMP + PPi in the cytosol. (No121), encoded by Uba6.
- pmet_MA-R09491 + 8.1699e-05 prot_P62838 -> N-ubiquityllysine + AMP + PPi in the cytosol. (No122), no gene assigned.
- pmet_MA-R09491 + 8.1699e-05 prot_P61079 -> N-ubiquityllysine + AMP + PPi in the cytosol. (No123), encoded by Ube2a.
- pmet_MA-R09491 + 8.1699e-05 prot_P52482 -> N-ubiquityllysine + AMP + PPi in the cytosol. (No124), encoded by Ube2b.
- pmet_MA-R09491 + 8.1699e-05 prot_Q91W82 -> N-ubiquityllysine + AMP + PPi in the cytosol. (No125), encoded by Ube2c.
- pmet_MA-R09491 + 8.1699e-05 prot_Q969T4 -> N-ubiquityllysine + AMP + PPi in the cytosol. (No126), encoded by Ube2d1.
- pmet_MA-R09491 + 4.085e-06 prot_Q9CY34 -> N-ubiquityllysine + AMP + PPi in the cytosol. (No127), encoded by Ube2d2a.
- pmet_MA-R09491 + 8.1699e-05 prot_P62254 -> N-ubiquityllysine + AMP + PPi in the cytosol. (No128), encoded by Ube2d3.
- pmet_MA-R09491 + 8.1699e-05 prot_P60605 -> N-ubiquityllysine + AMP + PPi in the cytosol. (No129), no gene assigned.
- pmet_MA-R09491 + 8.1699e-05 prot_P62257 -> N-ubiquityllysine + AMP + PPi in the cytosol. (No130), no gene assigned.
- pmet_MA-R09491 + 4.085e-06 prot_P63280 -> N-ubiquityllysine + AMP + PPi in the cytosol. (No131), encoded by Ube2e1.
- pmet_MA-R09491 + 8.1699e-05 prot_Q9JJZ4 -> N-ubiquityllysine + AMP + PPi in the cytosol. (No132), encoded by Ube2e2.
- pmet_MA-R09491 + 8.1699e-05 prot_Q6P073 -> N-ubiquityllysine + AMP + PPi in the cytosol. (No133), encoded by Ube2e3.
- pmet_MA-R09491 + 8.1699e-05 prot_P61087 -> N-ubiquityllysine + AMP + PPi in the cytosol. (No134), encoded by Ube2f.
- pmet_MA-R09491 + 8.1699e-05 prot_Q9QZU9 -> N-ubiquityllysine + AMP + PPi in the cytosol. (No135), encoded by Ube2g1.
- pmet_MA-R09491 + 4.085e-06 prot_P61082 -> N-ubiquityllysine + AMP + PPi in the cytosol. (No136), encoded by Ube2g2.
- pmet_MA-R09491 + 8.1699e-05 prot_P61089 -> N-ubiquityllysine + AMP + PPi in the cytosol. (No137), encoded by Ube2h.
- pmet_MA-R09491 + 0.045021 prot_Q6ZPJ3 -> N-ubiquityllysine + AMP + PPi in the cytosol. (No138), encoded by Ube2i.
- pmet_MA-R09491 + 8.1699e-05 prot_Q7TSS2 -> N-ubiquityllysine + AMP + PPi in the cytosol. (No139), encoded by Ube2j1.
- pmet_MA-R09491 + 8.1699e-05 prot_Q8K2Z8 -> N-ubiquityllysine + AMP + PPi in the cytosol. (No140), encoded by Ube2j2.
- pmet_MA-R09491 + 8.1699e-05 prot_A0PJN4 -> N-ubiquityllysine + AMP + PPi in the cytosol. (No141), encoded by Ube2k.
- pmet_MA-R09491 + 8.1699e-05 prot_Q6ZWZ2 -> N-ubiquityllysine + AMP + PPi in the cytosol. (No142), encoded by Ube2l6.
- pmet_MA-R09491 + 8.1699e-05 prot_Q921J4 -> N-ubiquityllysine + AMP + PPi in the cytosol. (No143), encoded by Ube2m.
- pmet_MA-R09491 + 8.1699e-05 prot_Q9CQ37 -> N-ubiquityllysine + AMP + PPi in the cytosol. (No144), encoded by Ube2n.
- pmet_MA-R09491 + 8.1699e-05 prot_Q8VDW4 -> N-ubiquityllysine + AMP + PPi in the cytosol. (No145), encoded by Ube2o.
- pmet_MA-R09491 + 8.1699e-05 prot_Q3UE37 -> N-ubiquityllysine + AMP + PPi in the cytosol. (No146), encoded by Ube2q1.
- pmet_MA-R09491 + 4.085e-06 prot_O08759 -> N-ubiquityllysine + AMP + PPi in the cytosol. (No147), encoded by Ube2q2.
- pmet_MA-R09491 + 4.085e-06 prot_Q9ES34 -> N-ubiquityllysine + AMP + PPi in the cytosol. (No148), encoded by Ube2ql1.
- pmet_MA-R09491 + 4.085e-06 prot_Q80U95 -> N-ubiquityllysine + AMP + PPi in the cytosol. (No149), encoded by Ube2r2.
- pmet_MA-R09491 + 4.085e-06 prot_E9Q735 -> N-ubiquityllysine + AMP + PPi in the cytosol. (No150), encoded by Ube2s.
- pmet_MA-R09491 + 4.085e-06 prot_Q9ES00 -> N-ubiquityllysine + AMP + PPi in the cytosol. (No151), encoded by Ube2t.
- pmet_MA-R09491 + 4.085e-06 prot_O70481 -> N-ubiquityllysine + AMP + PPi in the cytosol. (No152), no gene assigned.
- pmet_MA-R09491 + 4.085e-06 prot_Q6WKZ8 -> N-ubiquityllysine + AMP + PPi in the cytosol. (No153), encoded by Ube2w.
- pmet_MA-R09491 + 4.085e-06 prot_Q5U430 -> N-ubiquityllysine + AMP + PPi in the cytosol. (No154), encoded by Ube2z.
- pmet_MA-R09491 + 4.085e-06 prot_A2AN08 -> N-ubiquityllysine + AMP + PPi in the cytosol. (No155), encoded by Ube3a.
- pmet_MA-R09491 + 4.085e-06 prot_Q80TP3 -> N-ubiquityllysine + AMP + PPi in the cytosol. (No156), encoded by Ube3b.
- pmet_MA-R09491 + 4.085e-06 prot_Q8BU04 -> N-ubiquityllysine + AMP + PPi in the cytosol. (No157), encoded by Ube3c.
- pmet_MA-R09491 + 4.085e-06 prot_Q8VDF2 -> N-ubiquityllysine + AMP + PPi in the cytosol. (No158), encoded by Ube4a.
- pmet_MA-R09491 + 4.085e-06 prot_Q7TMI3 -> N-ubiquityllysine + AMP + PPi in the cytosol. (No159), encoded by Ube4b.
- pmet_MA-R09491 + 4.085e-06 prot_Q8BZZ3 -> N-ubiquityllysine + AMP + PPi in the cytosol. (No160), encoded by Ubr1.
- pmet_MA-R09491 + 4.085e-06 prot_Q9DBH0 -> N-ubiquityllysine + AMP + PPi in the cytosol. (No161), encoded by Ubr2.
- pmet_MA-R09491 + 4.085e-06 prot_Q91V17 -> N-ubiquityllysine + AMP + PPi in the cytosol. (No162), encoded by Ubr3.
- pmet_MA-R09491 + 4.085e-06 prot_Q71FD5 -> N-ubiquityllysine + AMP + PPi in the cytosol. (No163), encoded by Ubr4.
- pmet_MA-R09491 + 4.085e-06 prot_Q9D9X6 -> N-ubiquityllysine + AMP + PPi in the cytosol. (No164), encoded by Ubr5.
- peptidylproline-(omega=0) -> pmet_MA-R09492 in the cytosol. (arm), encoded by Cwc27 or Fkbp10 or Fkbp11 or Fkbp14 or Fkbp1a or Fkbp1b or Fkbp2 or Fkbp3 or Fkbp4 or Fkbp5 or Fkbp6 or Fkbp7 or Fkbp8 or Fkbp9 or Gm6851 or Nktr or Pin1 or Ppia or Ppib or Ppic or Ppid or Ppif or Ppig or Ppih or Ppil2 or Ppil4 or Ppil6 or (Ppie and Ppil1 and Ppil3 and Ppwd1).
- pmet_MA-R09492 + 1.9026e-08 prot_Q3TKY6 -> peptidylproline-(omega=180) in the cytosol. (No1), encoded by Cwc27.
- peptidylproline-(omega=180) -> pmet_MA-R09492_REV in the cytosol. (reversible) (arm), encoded by Cwc27 or Fkbp10 or Fkbp11 or Fkbp14 or Fkbp1a or Fkbp1b or Fkbp2 or Fkbp3 or Fkbp4 or Fkbp5 or Fkbp6 or Fkbp7 or Fkbp8 or Fkbp9 or Gm6851 or Nktr or Pin1 or Ppia or Ppib or Ppic or Ppid or Ppif or Ppig or Ppih or Ppil2 or Ppil4 or Ppil6 or (Ppie and Ppil1 and Ppil3 and Ppwd1).
- 1.9026e-08 prot_Q3TKY6 + pmet_MA-R09492_REV -> peptidylproline-(omega=0) in the cytosol. (reversible) (No1), encoded by Cwc27.
- 1.9026e-08 prot_Q61576 + pmet_MA-R09492_REV -> peptidylproline-(omega=0) in the cytosol. (reversible) (No2), encoded by Fkbp10.
- 1.9026e-08 prot_Q9D1M7 + pmet_MA-R09492_REV -> peptidylproline-(omega=0) in the cytosol. (reversible) (No3), encoded by Fkbp11.
- 1.9026e-08 prot_P59024 + pmet_MA-R09492_REV -> peptidylproline-(omega=0) in the cytosol. (reversible) (No4), encoded by Fkbp14.
- 1.9026e-08 prot_P26883 + pmet_MA-R09492_REV -> peptidylproline-(omega=0) in the cytosol. (reversible) (No5), encoded by Fkbp1a.
- 1.9026e-08 prot_Q9Z2I2 + pmet_MA-R09492_REV -> peptidylproline-(omega=0) in the cytosol. (reversible) (No6), encoded by Fkbp1b.
- 1.9026e-08 prot_P45878 + pmet_MA-R09492_REV -> peptidylproline-(omega=0) in the cytosol. (reversible) (No7), encoded by Fkbp2.
- 1.9026e-08 prot_Q62446 + pmet_MA-R09492_REV -> peptidylproline-(omega=0) in the cytosol. (reversible) (No8), encoded by Fkbp3.
- 1.9026e-08 prot_P30416 + pmet_MA-R09492_REV -> peptidylproline-(omega=0) in the cytosol. (reversible) (No9), encoded by Fkbp4.
- 1.9026e-08 prot_Q64378 + pmet_MA-R09492_REV -> peptidylproline-(omega=0) in the cytosol. (reversible) (No10), encoded by Fkbp5.
- 1.9026e-08 prot_O54998 + pmet_MA-R09492_REV -> peptidylproline-(omega=0) in the cytosol. (reversible) (No11), encoded by Fkbp6.
- 1.9026e-08 prot_O35465 + pmet_MA-R09492_REV -> peptidylproline-(omega=0) in the cytosol. (reversible) (No12), encoded by Fkbp7.
- 1.9026e-08 prot_Q9Z247 + pmet_MA-R09492_REV -> peptidylproline-(omega=0) in the cytosol. (reversible) (No13), encoded by Fkbp8.
- 1.9026e-08 prot_P30415 + pmet_MA-R09492_REV -> peptidylproline-(omega=0) in the cytosol. (reversible) (No14), no gene assigned.
- 1.9026e-08 prot_Q9QUR7 + pmet_MA-R09492_REV -> peptidylproline-(omega=0) in the cytosol. (reversible) (No15), encoded by Nktr.
- 1.9026e-08 prot_P17742 + pmet_MA-R09492_REV -> peptidylproline-(omega=0) in the cytosol. (reversible) (No16), encoded by Pin1.
- 1.9026e-08 prot_P24369 + pmet_MA-R09492_REV -> peptidylproline-(omega=0) in the cytosol. (reversible) (No17), encoded by Ppia.
- 1.9026e-08 prot_P30412 + pmet_MA-R09492_REV -> peptidylproline-(omega=0) in the cytosol. (reversible) (No18), encoded by Ppib.
- 1.9026e-08 prot_Q9CR16 + pmet_MA-R09492_REV -> peptidylproline-(omega=0) in the cytosol. (reversible) (No19), encoded by Ppic.
- 1.9026e-08 prot_Q99KR7 + pmet_MA-R09492_REV -> peptidylproline-(omega=0) in the cytosol. (reversible) (No20), encoded by Ppid.
- 1.9026e-08 prot_A2AR02 + pmet_MA-R09492_REV -> peptidylproline-(omega=0) in the cytosol. (reversible) (No21), encoded by Ppif.
- 1.9026e-08 prot_Q9D868 + pmet_MA-R09492_REV -> peptidylproline-(omega=0) in the cytosol. (reversible) (No22), encoded by Ppig.
- 4.085e-06 prot_Q9D787 + pmet_MA-R09492_REV -> peptidylproline-(omega=0) in the cytosol. (reversible) (No23), encoded by Ppih.
- 1.9026e-08 prot_Q9CXG3 + pmet_MA-R09492_REV -> peptidylproline-(omega=0) in the cytosol. (reversible) (No24), encoded by Ppil2.
- 1.9026e-08 prot_Q9D6D8 + pmet_MA-R09492_REV -> peptidylproline-(omega=0) in the cytosol. (reversible) (No25), encoded by Ppil4.
- 1.9026e-08 prot_Q8CEC6 + 1.9026e-08 prot_Q9D0W5 + 1.9026e-08 prot_Q9D6L8 + 1.9026e-08 prot_Q9QZH3 + pmet_MA-R09492_REV -> peptidylproline-(omega=0) in the cytosol. (reversible) (No26), encoded by Ppil6.
- pmet_MA-R09492 + 1.9026e-08 prot_Q61576 -> peptidylproline-(omega=180) in the cytosol. (No2), encoded by Fkbp10.
- pmet_MA-R09492 + 1.9026e-08 prot_Q9D1M7 -> peptidylproline-(omega=180) in the cytosol. (No3), encoded by Fkbp11.
- pmet_MA-R09492 + 1.9026e-08 prot_P59024 -> peptidylproline-(omega=180) in the cytosol. (No4), encoded by Fkbp14.
- pmet_MA-R09492 + 1.9026e-08 prot_P26883 -> peptidylproline-(omega=180) in the cytosol. (No5), encoded by Fkbp1a.
- pmet_MA-R09492 + 1.9026e-08 prot_Q9Z2I2 -> peptidylproline-(omega=180) in the cytosol. (No6), encoded by Fkbp1b.
- pmet_MA-R09492 + 1.9026e-08 prot_P45878 -> peptidylproline-(omega=180) in the cytosol. (No7), encoded by Fkbp2.
- pmet_MA-R09492 + 1.9026e-08 prot_Q62446 -> peptidylproline-(omega=180) in the cytosol. (No8), encoded by Fkbp3.
- pmet_MA-R09492 + 1.9026e-08 prot_P30416 -> peptidylproline-(omega=180) in the cytosol. (No9), encoded by Fkbp4.
- pmet_MA-R09492 + 1.9026e-08 prot_Q64378 -> peptidylproline-(omega=180) in the cytosol. (No10), encoded by Fkbp5.
- pmet_MA-R09492 + 1.9026e-08 prot_O54998 -> peptidylproline-(omega=180) in the cytosol. (No11), encoded by Fkbp6.
- pmet_MA-R09492 + 1.9026e-08 prot_O35465 -> peptidylproline-(omega=180) in the cytosol. (No12), encoded by Fkbp7.
- pmet_MA-R09492 + 1.9026e-08 prot_Q9Z247 -> peptidylproline-(omega=180) in the cytosol. (No13), encoded by Fkbp8.
- pmet_MA-R09492 + 1.9026e-08 prot_P30415 -> peptidylproline-(omega=180) in the cytosol. (No14), no gene assigned.
- pmet_MA-R09492 + 1.9026e-08 prot_Q9QUR7 -> peptidylproline-(omega=180) in the cytosol. (No15), encoded by Nktr.
- pmet_MA-R09492 + 1.9026e-08 prot_P17742 -> peptidylproline-(omega=180) in the cytosol. (No16), encoded by Pin1.
- pmet_MA-R09492 + 1.9026e-08 prot_P24369 -> peptidylproline-(omega=180) in the cytosol. (No17), encoded by Ppia.
- pmet_MA-R09492 + 1.9026e-08 prot_P30412 -> peptidylproline-(omega=180) in the cytosol. (No18), encoded by Ppib.
- pmet_MA-R09492 + 1.9026e-08 prot_Q9CR16 -> peptidylproline-(omega=180) in the cytosol. (No19), encoded by Ppic.
- pmet_MA-R09492 + 1.9026e-08 prot_Q99KR7 -> peptidylproline-(omega=180) in the cytosol. (No20), encoded by Ppid.
- pmet_MA-R09492 + 1.9026e-08 prot_A2AR02 -> peptidylproline-(omega=180) in the cytosol. (No21), encoded by Ppif.
- pmet_MA-R09492 + 1.9026e-08 prot_Q9D868 -> peptidylproline-(omega=180) in the cytosol. (No22), encoded by Ppig.
- pmet_MA-R09492 + 4.085e-06 prot_Q9D787 -> peptidylproline-(omega=180) in the cytosol. (No23), encoded by Ppih.
- pmet_MA-R09492 + 1.9026e-08 prot_Q9CXG3 -> peptidylproline-(omega=180) in the cytosol. (No24), encoded by Ppil2.
- pmet_MA-R09492 + 1.9026e-08 prot_Q9D6D8 -> peptidylproline-(omega=180) in the cytosol. (No25), encoded by Ppil4.
- pmet_MA-R09492 + 1.9026e-08 prot_Q8CEC6 + 1.9026e-08 prot_Q9D0W5 + 1.9026e-08 prot_Q9D6L8 + 1.9026e-08 prot_Q9QZH3 -> peptidylproline-(omega=180) in the cytosol. (No26), encoded by Ppil6.
- CoA + H+ + histone-N6-acetyl-L-lysine -> pmet_MA-R09495 in the cytosol. (arm), encoded by Cdyl or Clock or Elp3 or Ep300 or Gtf3c4 or Hat1 or Kat2a or Kat2b or Kat5 or Kat6a or Kat6b or Kat7 or Kat8 or Ncoa1 or Oga or (Crebbp and Ncoa3).
- pmet_MA-R09495 + 2.3148e-05 prot_Q9WTK2 -> acetyl-CoA + histone-L-lysine in the cytosol. (No1), encoded by Cdyl.
- acetyl-CoA + histone-L-lysine -> pmet_MA-R09495_REV in the cytosol. (reversible) (arm), encoded by Cdyl or Clock or Elp3 or Ep300 or Gtf3c4 or Hat1 or Kat2a or Kat2b or Kat5 or Kat6a or Kat6b or Kat7 or Kat8 or Ncoa1 or Oga or (Crebbp and Ncoa3).
- 2.3148e-05 prot_Q9WTK2 + pmet_MA-R09495_REV -> CoA + H+ + histone-N6-acetyl-L-lysine in the cytosol. (reversible) (No1), encoded by Cdyl.
- 2.3148e-05 prot_O08785 + pmet_MA-R09495_REV -> CoA + H+ + histone-N6-acetyl-L-lysine in the cytosol. (reversible) (No2), encoded by Clock.
- 2.8461e-06 prot_Q9CZX0 + pmet_MA-R09495_REV -> CoA + H+ + histone-N6-acetyl-L-lysine in the cytosol. (reversible) (No3), encoded by Elp3.
- 2.3148e-05 prot_B2RWS6 + pmet_MA-R09495_REV -> CoA + H+ + histone-N6-acetyl-L-lysine in the cytosol. (reversible) (No4), encoded by Ep300.
- 2.3148e-05 prot_Q8BMQ2 + pmet_MA-R09495_REV -> CoA + H+ + histone-N6-acetyl-L-lysine in the cytosol. (reversible) (No5), encoded by Gtf3c4.
- 2.3148e-05 prot_Q8BY71 + pmet_MA-R09495_REV -> CoA + H+ + histone-N6-acetyl-L-lysine in the cytosol. (reversible) (No6), encoded by Hat1.
- 2.3148e-05 prot_Q9JHD2 + pmet_MA-R09495_REV -> CoA + H+ + histone-N6-acetyl-L-lysine in the cytosol. (reversible) (No7), encoded by Kat2a.
- 2.3148e-05 prot_Q9JHD1 + pmet_MA-R09495_REV -> CoA + H+ + histone-N6-acetyl-L-lysine in the cytosol. (reversible) (No8), encoded by Kat2b.
- 2.3148e-05 prot_Q8CHK4 + pmet_MA-R09495_REV -> CoA + H+ + histone-N6-acetyl-L-lysine in the cytosol. (reversible) (No9), encoded by Kat5.
- 2.3148e-05 prot_Q8BZ21 + pmet_MA-R09495_REV -> CoA + H+ + histone-N6-acetyl-L-lysine in the cytosol. (reversible) (No10), encoded by Kat6a.
- 2.3148e-05 prot_Q8BRB7 + pmet_MA-R09495_REV -> CoA + H+ + histone-N6-acetyl-L-lysine in the cytosol. (reversible) (No11), encoded by Kat6b.
- 2.3148e-05 prot_Q5SVQ0 + pmet_MA-R09495_REV -> CoA + H+ + histone-N6-acetyl-L-lysine in the cytosol. (reversible) (No12), encoded by Kat7.
- 2.3148e-05 prot_Q9D1P2 + pmet_MA-R09495_REV -> CoA + H+ + histone-N6-acetyl-L-lysine in the cytosol. (reversible) (No13), encoded by Kat8.
- 2.3148e-05 prot_P70365 + pmet_MA-R09495_REV -> CoA + H+ + histone-N6-acetyl-L-lysine in the cytosol. (reversible) (No14), encoded by Ncoa1.
- 5.0597e-06 prot_Q9EQQ9 + pmet_MA-R09495_REV -> CoA + H+ + histone-N6-acetyl-L-lysine in the cytosol. (reversible) (No15), encoded by Oga.
- 2.3148e-05 prot_O09000 + 2.3148e-05 prot_P45481 + pmet_MA-R09495_REV -> CoA + H+ + histone-N6-acetyl-L-lysine in the cytosol. (reversible) (No16), encoded by Crebbp and Ncoa3.
- acetyl-CoA + aniline -> pmet_MA-R09527_REV in the cytosol. (reversible) (arm), encoded by Nat1 or Nat2 or Nat3.
- 3.9069e-07 prot_P50294 + pmet_MA-R09527_REV -> acetanilide + CoA in the cytosol. (reversible) (No1), encoded by Nat1.
- acetanilide + CoA -> pmet_MA-R09527 in the cytosol. (arm), encoded by Nat1 or Nat2 or Nat3.
- pmet_MA-R09527 + 1.4172e-07 prot_P50294 -> acetyl-CoA + aniline in the cytosol. (No1), encoded by Nat1.
- pmet_MA-R09527 + 1.4172e-07 prot_P50295 -> acetyl-CoA + aniline in the cytosol. (No2), encoded by Nat2.
- pmet_MA-R09527 + 1.4172e-07 prot_P50296 -> acetyl-CoA + aniline in the cytosol. (No3), encoded by Nat3.
- 3.9069e-07 prot_P50295 + pmet_MA-R09527_REV -> acetanilide + CoA in the cytosol. (reversible) (No2), encoded by Nat2.
- 3.9069e-07 prot_P50296 + pmet_MA-R09527_REV -> acetanilide + CoA in the cytosol. (reversible) (No3), encoded by Nat3.
- pmet_MA-R09495 + 2.3148e-05 prot_O08785 -> acetyl-CoA + histone-L-lysine in the cytosol. (No2), encoded by Clock.
- pmet_MA-R09495 + 2.8461e-06 prot_Q9CZX0 -> acetyl-CoA + histone-L-lysine in the cytosol. (No3), encoded by Elp3.
- pmet_MA-R09495 + 2.3148e-05 prot_B2RWS6 -> acetyl-CoA + histone-L-lysine in the cytosol. (No4), encoded by Ep300.
- pmet_MA-R09495 + 2.3148e-05 prot_Q8BMQ2 -> acetyl-CoA + histone-L-lysine in the cytosol. (No5), encoded by Gtf3c4.
- pmet_MA-R09495 + 2.3148e-05 prot_Q8BY71 -> acetyl-CoA + histone-L-lysine in the cytosol. (No6), encoded by Hat1.
- pmet_MA-R09495 + 2.3148e-05 prot_Q9JHD2 -> acetyl-CoA + histone-L-lysine in the cytosol. (No7), encoded by Kat2a.
- pmet_MA-R09495 + 2.3148e-05 prot_Q9JHD1 -> acetyl-CoA + histone-L-lysine in the cytosol. (No8), encoded by Kat2b.
- pmet_MA-R09495 + 2.3148e-05 prot_Q8CHK4 -> acetyl-CoA + histone-L-lysine in the cytosol. (No9), encoded by Kat5.
- pmet_MA-R09495 + 2.3148e-05 prot_Q8BZ21 -> acetyl-CoA + histone-L-lysine in the cytosol. (No10), encoded by Kat6a.
- pmet_MA-R09495 + 2.3148e-05 prot_Q8BRB7 -> acetyl-CoA + histone-L-lysine in the cytosol. (No11), encoded by Kat6b.
- pmet_MA-R09495 + 2.3148e-05 prot_Q5SVQ0 -> acetyl-CoA + histone-L-lysine in the cytosol. (No12), encoded by Kat7.
- pmet_MA-R09495 + 2.3148e-05 prot_Q9D1P2 -> acetyl-CoA + histone-L-lysine in the cytosol. (No13), encoded by Kat8.
- 2.3148e-05 prot_P70365 + pmet_MA-R09495 -> acetyl-CoA + histone-L-lysine in the cytosol. (No14), encoded by Ncoa1.
- pmet_MA-R09495 + 5.0597e-06 prot_Q9EQQ9 -> acetyl-CoA + histone-L-lysine in the cytosol. (No15), encoded by Oga.
- 2.3148e-05 prot_O09000 + 2.3148e-05 prot_P45481 + pmet_MA-R09495 -> acetyl-CoA + histone-L-lysine in the cytosol. (No16), encoded by Crebbp and Ncoa3.
- L-isoaspartate-methyl ester + H+ + SAH + 0.011574 prot_P23506 -> L-isoaspartate + SAM in the cytosol. (No1), encoded by Pcmt1.
- L-isoaspartate + SAM + 0.011574 prot_P23506 -> L-isoaspartate-methyl ester + H+ + SAH in the cytosol. (reversible) (No1), encoded by Pcmt1.
- 2 ferrocytochrome C + H+ + NADP+ + 5.5556e-06 prot_P37040 -> 2 ferricytochrome C + NADPH in the cytosol. (No1), encoded by Por.
- 2 ferricytochrome C + NADPH + 1.5873e-05 prot_P37040 -> 2 ferrocytochrome C + H+ + NADP+ in the cytosol. (reversible) (No1), encoded by Por.
- 6-methylmercaptopurine + H+ + SAH + 0.011574 prot_O55060 -> SAM + thiopurine in the cytosol. (No1), encoded by Tpmt.
- SAM + thiopurine + 0.011574 prot_O55060 -> 6-methylmercaptopurine + H+ + SAH in the cytosol. (reversible) (No1), encoded by Tpmt.
- ADP + alpha tubulin + H+ + Pi -> pmet_MA-R09505 in the cytosol. (arm), encoded by Brpf1 or Ttl or Ttll10.
- pmet_MA-R09505 + 3.3875e-05 prot_B2RRD7 -> ATP + detyrosinated alpha-tubulin + tyrosine in the cytosol. (No1), encoded by Brpf1.
- ATP + detyrosinated alpha-tubulin + tyrosine -> pmet_MA-R09505_REV in the cytosol. (reversible) (arm), encoded by Brpf1 or Ttl or Ttll10.
- 3.3875e-05 prot_B2RRD7 + pmet_MA-R09505_REV -> ADP + alpha tubulin + H+ + Pi in the cytosol. (reversible) (No1), encoded by Brpf1.
- 3.3875e-05 prot_P38585 + pmet_MA-R09505_REV -> ADP + alpha tubulin + H+ + Pi in the cytosol. (reversible) (No2), encoded by Ttl.
- 3.3875e-05 prot_A4Q9F3 + pmet_MA-R09505_REV -> ADP + alpha tubulin + H+ + Pi in the cytosol. (reversible) (No3), encoded by Ttll10.
- pmet_MA-R09505 + 3.3875e-05 prot_P38585 -> ATP + detyrosinated alpha-tubulin + tyrosine in the cytosol. (No2), encoded by Ttl.
- pmet_MA-R09505 + 3.3875e-05 prot_A4Q9F3 -> ATP + detyrosinated alpha-tubulin + tyrosine in the cytosol. (No3), encoded by Ttll10.
- (5)ppPur-mRNA + GTP + 2.4582e-06 prot_O55236 -> G(5)pppR-RNA + PPi in the cytosol. (No1), encoded by Rngtt.
- G(5)pppR-RNA + SAM + 0.011574 prot_Q9D0L8 -> m7G(5')pppR-RNA + SAH in the cytosol. (No1), encoded by Rnmt.
- m7G(5')pppR-RNA + SAH + 0.011574 prot_Q9D0L8 -> G(5)pppR-RNA + SAM in the cytosol. (reversible) (No1), encoded by Rnmt.
- G(5)pppR-RNA + PPi + 1.7921e-05 prot_O55236 -> (5)ppPur-mRNA + GTP in the cytosol. (reversible) (No1), encoded by Rngtt.
- m7G(5')pppR-RNA + SAM + 0.011574 prot_Q9DBC3 -> H+ + m7G(5')pppRm-RNA (mRNA containing a 2'-O-methylpurine cap) + SAH in the cytosol. (reversible) (No1), encoded by Cmtr1.
- H+ + m7G(5')pppRm-RNA (mRNA containing a 2'-O-methylpurine cap) + SAH + 0.011574 prot_Q9DBC3 -> m7G(5')pppR-RNA + SAM in the cytosol. (No1), encoded by Cmtr1.
- H+ + m7G(5')pppm6Am (mRNA containing an N6,2'-O-dimethyladenosine cap) + SAH + 0.011574 prot_Q8C3P7 -> m7G(5')pppAm + SAM in the cytosol. (No1), encoded by Mettl3.
- m7G(5')pppAm + SAM + 0.011574 prot_Q8C3P7 -> H+ + m7G(5')pppm6Am (mRNA containing an N6,2'-O-dimethyladenosine cap) + SAH in the cytosol. (reversible) (No1), encoded by Mettl3.
- CoA + N-tetradecanoylglycylpeptide -> pmet_MA-R09512 in the cytosol. (arm), encoded by Nmt1 or Nmt2.
- pmet_MA-R09512 + 0.0010482 prot_O70310 -> glycylpeptide + myristoyl-CoA in the cytosol. (No1), encoded by Nmt1.
- glycylpeptide + myristoyl-CoA -> pmet_MA-R09512_REV in the cytosol. (reversible) (arm), encoded by Nmt1 or Nmt2.
- 0.0010482 prot_O70310 + pmet_MA-R09512_REV -> CoA + N-tetradecanoylglycylpeptide in the cytosol. (reversible) (No1), encoded by Nmt1.
- 0.0010482 prot_O70311 + pmet_MA-R09512_REV -> CoA + N-tetradecanoylglycylpeptide in the cytosol. (reversible) (No2), encoded by Nmt2.
- pmet_MA-R09512 + 0.0010482 prot_O70311 -> glycylpeptide + myristoyl-CoA in the cytosol. (No2), encoded by Nmt2.
- [pyruvate dehydrogenase (acetyl transferring)]-phosphate + H2O + 0.00023148 prot_Q3UV70 -> [pyruvate dehydrogenase (acetyl transferring)] + Pi in the cytosol. (No1), encoded by Pdp1.
- [pyruvate dehydrogenase (acetyl transferring)] + ATP -> pmet_MA-R09517 in the cytosol. (arm), encoded by Pdk1 or Pdk2 or Pdk3 or Pdk4.
- pmet_MA-R09517 + 8.8183e-05 prot_Q8BFP9 -> [pyruvate dehydrogenase (acetyl transferring)]-phosphate + ADP + H+ in the cytosol. (No1), encoded by Pdk1.
- pmet_MA-R09517 + 8.8183e-05 prot_Q9JK42 -> [pyruvate dehydrogenase (acetyl transferring)]-phosphate + ADP + H+ in the cytosol. (No2), encoded by Pdk2.
- pmet_MA-R09517 + 8.8183e-05 prot_Q922H2 -> [pyruvate dehydrogenase (acetyl transferring)]-phosphate + ADP + H+ in the cytosol. (No3), encoded by Pdk3.
- 8.8183e-05 prot_O70571 + pmet_MA-R09517 -> [pyruvate dehydrogenase (acetyl transferring)]-phosphate + ADP + H+ in the cytosol. (No4), encoded by Pdk4.
- guanine + tRNA-queuine -> pmet_MA-R09518 in the cytosol. (arm), encoded by Qtrt1 or Qtrt2.
- pmet_MA-R09518 + 0.034722 prot_Q9JMA2 -> queuine + tRNA-guanine in the cytosol. (No1), encoded by Qtrt1.
- queuine + tRNA-guanine -> pmet_MA-R09518_REV in the cytosol. (reversible) (arm), encoded by Qtrt1 or Qtrt2.
- 0.034722 prot_Q9JMA2 + pmet_MA-R09518_REV -> guanine + tRNA-queuine in the cytosol. (reversible) (No1), encoded by Qtrt1.
- 0.034722 prot_B8ZXI1 + pmet_MA-R09518_REV -> guanine + tRNA-queuine in the cytosol. (reversible) (No2), encoded by Qtrt2.
- SAM + tRNA-guanine -> pmet_MA-R09519_REV in the cytosol. (reversible) (arm), encoded by Trmt1 or Trmt11 or Trmt1l.
- 0.011574 prot_Q3TX08 + pmet_MA-R09519_REV -> H+ + SAH + tRNA containing N2-methylguanine in the cytosol. (reversible) (No1), encoded by Trmt1.
- H+ + SAH + tRNA containing N2-methylguanine -> pmet_MA-R09519 in the cytosol. (arm), encoded by Trmt1 or Trmt11 or Trmt1l.
- pmet_MA-R09519 + 0.011574 prot_Q3TX08 -> SAM + tRNA-guanine in the cytosol. (No1), encoded by Trmt1.
- SAM + tRNA-guanine + 0.011574 prot_Q9Z120 -> SAH + tRNA containing N7-methylguanine in the cytosol. (reversible) (No1), encoded by Mettl1.
- SAH + tRNA containing N7-methylguanine + 0.011574 prot_Q9Z120 -> SAM + tRNA-guanine in the cytosol. (No1), encoded by Mettl1.
- 0.011574 prot_Q9CWH5 + pmet_MA-R09519 -> SAM + tRNA-guanine in the cytosol. (No2), encoded by Trmt11.
- pmet_MA-R09519 + 0.011574 prot_A2RSY6 -> SAM + tRNA-guanine in the cytosol. (No3), encoded by Trmt1l.
- 0.011574 prot_Q9CWH5 + pmet_MA-R09519_REV -> H+ + SAH + tRNA containing N2-methylguanine in the cytosol. (reversible) (No2), encoded by Trmt11.
- 0.011574 prot_A2RSY6 + pmet_MA-R09519_REV -> H+ + SAH + tRNA containing N2-methylguanine in the cytosol. (reversible) (No3), encoded by Trmt1l.
- pmet_MA-R09518 + 0.034722 prot_B8ZXI1 -> queuine + tRNA-guanine in the cytosol. (No2), encoded by Qtrt2.
- H+ + SAH + tRNA containing 5-methylaminomethyl-2-thiouridylate + 1.213e-06 prot_Q9DAT5 -> SAM + tRNA containing 5-aminomethyl-2-thiouridine in the cytosol. (No1), encoded by Trmu.
- SAM + tRNA containing 5-aminomethyl-2-thiouridine + 1.213e-06 prot_Q9DAT5 -> H+ + SAH + tRNA containing 5-methylaminomethyl-2-thiouridylate in the cytosol. (reversible) (No1), encoded by Trmu.
- tRNA-pseudouridine + 9.8155e-07 prot_Q9WU56 -> tRNA-uridine in the cytosol. (No1), encoded by Pus1.
- tRNA-uridine + 9.8155e-07 prot_Q9WU56 -> tRNA-pseudouridine in the cytosol. (reversible) (No1), encoded by Pus1.
- arsenite + SAM + 0.011574 prot_Q91WU5 -> H+ + methylarsonate + SAH in the cytosol. (No1), encoded by As3mt.
- H+ + methylarsonate + SAH + 0.011574 prot_Q91WU5 -> arsenite + SAM in the cytosol. (reversible) (No1), encoded by As3mt.
- 3-methyl-2-oxobutanoate-dehydrogenase-phosphate + ADP + 0.0005848 prot_O55028 -> 3-methyl-2-oxobutanoate-dehydrogenase + ATP + H+ in the cytosol. (No1), encoded by Bckdk.
- 3-methyl-2-oxobutanoate-dehydrogenase + ATP + H+ + 0.0005848 prot_O55028 -> 3-methyl-2-oxobutanoate-dehydrogenase-phosphate + ADP in the cytosol. (reversible) (No1), encoded by Bckdk.
- H+ + NADH + vitamin K -> pmet_MA-R09538 in the cytosol. (arm), encoded by Nqo1 or Nqo2.
- 1.4468e-06 prot_Q64669 + pmet_MA-R09538 -> NAD+ + reduced vitamin K in the cytosol. (No1), encoded by Nqo1.
- NAD+ + reduced vitamin K -> pmet_MA-R09538_REV in the cytosol. (reversible) (arm), encoded by Nqo1 or Nqo2.
- 2.3742e-08 prot_Q64669 + pmet_MA-R09538_REV -> H+ + NADH + vitamin K in the cytosol. (reversible) (No1), encoded by Nqo1.
- H2O + oxidized dithiothreitol + vitamin K + 0.03858 prot_Q9CRC0 -> dithiothreitol + vitamin K epoxide in the cytosol. (No1), encoded by Vkorc1.
- dithiothreitol + selenocysteine + 6.0386e-06 prot_Q9JLI6 -> alanine + H+ + oxidized dithiothreitol + selenide in the cytosol. (No1), encoded by Scly.
- 3.0259e-06 prot_Q9JI75 + pmet_MA-R09538_REV -> H+ + NADH + vitamin K in the cytosol. (reversible) (No2), encoded by Nqo2.
- pmet_MA-R09538 + 0.00010684 prot_Q9JI75 -> NAD+ + reduced vitamin K in the cytosol. (No2), encoded by Nqo2.
- H+ + L-arginyl-protein + tRNA(arg) + 4.085e-06 prot_Q9Z2A5 -> [protein] + L-arginyl-tRNA(arg) in the cytosol. (No1), encoded by Ate1.
- [protein] + ATP -> pmet_MA-R09577 in the cytosol. (arm), encoded by (Tgfbr1 and Tgfbr2) or (Chuk and Ikbkb) or (Trpm6 and Trpm7) or (Csnk2a1 and Csnk2a2) or (Cdk19 and Cdk8) or (Braf and Raf1) or Aak1 or Aatk or Acvr1 or Acvr1b or Acvr1c or Acvr2a or Acvr2b or Acvrl1 or Akt1 or Akt2 or Akt3 or Amhr2 or Araf or Atm or Atr or Aurka or Aurkb or Bcr or Bmp2k or Bmpr1a or Bmpr1b or Bmpr2 or Brsk1 or Brsk2 or Bub1 or Bub1b or Camk1 or Camk1d or Camk1g or Camk2a or Camk2b or Camk2d or Camk2g or Camk4 or Camkk1 or Camkk2 or Cask or Cdc42bpa or Cdc42bpb or Cdc42bpg or Cdc7 or Cdk1 or Cdk10 or Cdk11b or Cdk12 or Cdk13 or Cdk14 or Cdk15 or Cdk16 or Cdk17 or Cdk18 or Cdk2 or Cdk20 or Cdk3 or Cdk4 or Cdk5 or Cdk6 or Cdk7 or Cdk9 or Cdkl1 or Cdkl2 or Cdkl3 or Cdkl4 or Cdkl5 or Cert1 or Chek1 or Chek2 or Cilk1 or Cit or Clk1 or Clk2 or Clk3 or Clk4 or Csnk1a1 or Csnk1d or Csnk1e or Csnk1g1 or Csnk1g2 or Csnk1g3 or Csnk2a1 or Csnk2a2 or Csnk2b or Dapk1 or Dapk2 or Dapk3 or Dclk1 or Dclk2 or Dmpk or Dstyk or Dyrk1a or Dyrk1b or Dyrk2 or Dyrk3 or Dyrk4 or Eif2ak1 or Eif2ak2 or Eif2ak3 or Eif2ak4 or Ern1 or Ern2 or Fastk or Gak or Gm7207 or Gtf2f1 or Hipk1 or Hipk2 or Hipk3 or Hunk or Ikbke or Ilk or Irak1 or Irak2 or Irak3 or Irak4 or Kalrn or Lats1 or Lats2 or Limk1 or Limk2 or Lrrk1 or Lrrk2 or Mak or Map2k1 or Map2k2 or Map2k3 or Map2k4 or Map2k5 or Map2k6 or Map2k7 or Map3k1 or Map3k10 or Map3k11 or Map3k12 or Map3k13 or Map3k14 or Map3k15 or Map3k2 or Map3k20 or Map3k21 or Map3k3 or Map3k4 or Map3k5 or Map3k6 or Map3k7 or Map3k8 or Map3k9 or Map4k1 or Map4k2 or Map4k3 or Map4k4 or Map4k5 or Mapk1 or Mapk10 or Mapk11 or Mapk12 or Mapk13 or Mapk14 or Mapk15 or Mapk3 or Mapk4 or Mapk6 or Mapk7 or Mapk8 or Mapk9 or Mapkapk2 or Mapkapk3 or Mapkapk5 or Mark1 or Mark2 or Mark3 or Mark4 or Mast1 or Mast2 or Mast3 or Mast4 or Mastl or Melk or Mink1 or Mknk1 or Mknk2 or Mlkl or Mok or Mos or Mylk4 or Myo3a or Myo3b or Nek1 or Nek11 or Nek2 or Nek3 or Nek4 or Nek5 or Nek6 or Nek7 or Nek8 or Nek9 or Nlk or Nuak1 or Nuak2 or Oxsr1 or Pak1 or Pak2 or Pak3 or Pak4 or Pak5 or Pak6 or Pask or Pbk or Pdpk1 or Pik3r4 or Pim1 or Pim2 or Pim3 or Pink1 or Pkmyt1 or Pkn1 or Pkn2 or Pkn3 or Plk1 or Plk2 or Plk3 or Plk4 or Pnck or Prkaa1 or Prkaa2 or Prkab2 or Prkaca or Prkacb or Prkag2 or Prkar1a or Prkar1b or Prkar2a or Prkar2b or Prkca or Prkcb or Prkcd or Prkce or Prkcg or Prkch or Prkci or Prkcq or Prkcsh or Prkcz or Prkd1 or Prkd2 or Prkd3 or Prkdc or Prkg1 or Prkg2 or Prkx or Prpf4b or Pskh1 or Riok1 or Riok2 or Riok3 or Ripk1 or Ripk2 or Ripk3 or Ripk4 or Rock1 or Rock2 or Rps6ka1 or Rps6ka2 or Rps6ka3 or Rps6ka4 or Rps6ka5 or Rps6ka6 or Rps6kb1 or Rps6kb2 or Rps6kc1 or Sbk1 or Sgk1 or Sgk2 or Sgk3 or Sik2 or Sik3 or Slk or Smg1 or Snrk or Speg or Srpk1 or Srpk2 or Srpk3 or Stk10 or Stk11 or Stk16 or Stk17b or Stk19 or Stk24 or Stk25 or Stk26 or Stk3 or Stk31 or Stk32a or Stk32b or Stk32c or Stk33 or Stk35 or Stk36 or Stk38 or Stk38l or Stk39 or Stk4 or Taf1 or Taok1 or Taok2 or Taok3 or Tbk1 or Tesk1 or Tesk2 or Tlk1 or Tlk2 or Tnik or Trio or Trp53rka or Tssk1 or Tssk2 or Tssk3 or Tssk4 or Tssk6 or Ttk or Ttn or Uhmk1 or Ulk1 or Ulk2 or Ulk3 or Ulk4 or Vrk1 or Vrk2 or Vrk3 or Wee1 or Wee2 or Wnk1 or Wnk2 or Wnk3 or Wnk4.